A KEGG organism pathway
Organism: Sinomonas puerhi (Prokaryotes > Bacteria > Actinomycetota > Sinomonas)
Genes are placed on KEGG's reference pathway by orthology. The organism may not use every step.

Reaction sequence 1 (genes listed for only part of it)
(1) Palmitoyl-CoA => trans-Hexadec-2-enoyl-CoA. Palmitoyl-CoA + FAD <=> trans-Hexadec-2-enoyl-CoA + FADH2 (R01279, EC 1.3.3.6, 1.3.8.7). Catalysed by acyl-CoA oxidase: AB5L97_09380; acyl-CoA dehydrogenase: AB5L97_02080.
(2) trans-Hexadec-2-enoyl-CoA <=> (S)-3-Hydroxyhexadecanoyl-CoA. (S)-3-Hydroxyhexadecanoyl-CoA <=> trans-Hexadec-2-enoyl-CoA + H2O (R04738, EC 4.2.1.17). Catalysed by enoyl-CoA hydratase: AB5L97_19045.
(3) (S)-3-Hydroxyhexadecanoyl-CoA <=> 3-Oxopalmitoyl-CoA. Reaction R04737. No gene is listed for this step.
(4) 3-Oxopalmitoyl-CoA <=> Tetradecanoyl-CoA + Acetyl-CoA. Tetradecanoyl-CoA + Acetyl-CoA <=> CoA + 3-Oxopalmitoyl-CoA (R03991, EC 2.3.1.16). Catalysed by acetyl-CoA acyltransferase: AB5L97_08680.
(5) Tetradecanoyl-CoA => trans-Tetradec-2-enoyl-CoA. Tetradecanoyl-CoA + FAD <=> trans-Tetradec-2-enoyl-CoA + FADH2 (R03990, EC 1.3.3.6, 1.3.8.7). Catalysed by acyl-CoA oxidase: AB5L97_09380; acyl-CoA dehydrogenase: AB5L97_02080.
(6) trans-Tetradec-2-enoyl-CoA <=> (S)-3-Hydroxytetradecanoyl-CoA. (S)-3-Hydroxytetradecanoyl-CoA <=> trans-Tetradec-2-enoyl-CoA + H2O (R04740, EC 4.2.1.17). Catalysed by enoyl-CoA hydratase: AB5L97_19045.
(7) (S)-3-Hydroxytetradecanoyl-CoA <=> 3-Oxotetradecanoyl-CoA. Reaction R04739. No gene is listed for this step.
(8) 3-Oxotetradecanoyl-CoA <=> Lauroyl-CoA + Acetyl-CoA. Lauroyl-CoA + Acetyl-CoA <=> CoA + 3-Oxotetradecanoyl-CoA (R03858, EC 2.3.1.16). Catalysed by acetyl-CoA acyltransferase: AB5L97_08680.
(9) Lauroyl-CoA => 2-trans-Dodecenoyl-CoA. Lauroyl-CoA + FAD <=> 2-trans-Dodecenoyl-CoA + FADH2 (R03857, EC 1.3.3.6, 1.3.8.7). Catalysed by acyl-CoA oxidase: AB5L97_09380; acyl-CoA dehydrogenase: AB5L97_02080.
(10) 2-trans-Dodecenoyl-CoA <=> (S)-3-Hydroxydodecanoyl-CoA. (S)-3-Hydroxydodecanoyl-CoA <=> 2-trans-Dodecenoyl-CoA + H2O (R04170, EC 4.2.1.17). Catalysed by enoyl-CoA hydratase: AB5L97_19045.
(11) (S)-3-Hydroxydodecanoyl-CoA <=> 3-Oxododecanoyl-CoA. Reaction R04741. No gene is listed for this step.
(12) 3-Oxododecanoyl-CoA <=> Decanoyl-CoA + Acetyl-CoA. Decanoyl-CoA + Acetyl-CoA <=> CoA + 3-Oxododecanoyl-CoA (R04742, EC 2.3.1.16). Catalysed by acetyl-CoA acyltransferase: AB5L97_08680.
(13) Decanoyl-CoA => trans-Dec-2-enoyl-CoA. Decanoyl-CoA + FAD <=> trans-Dec-2-enoyl-CoA + FADH2 (R04754, EC 1.3.3.6, 1.3.8.7). Catalysed by acyl-CoA oxidase: AB5L97_09380; acyl-CoA dehydrogenase: AB5L97_02080.
(14) trans-Dec-2-enoyl-CoA <=> (S)-Hydroxydecanoyl-CoA. (S)-Hydroxydecanoyl-CoA <=> trans-Dec-2-enoyl-CoA + H2O (R04744, EC 4.2.1.17). Catalysed by enoyl-CoA hydratase: AB5L97_19045.
(15) (S)-Hydroxydecanoyl-CoA <=> 3-Oxodecanoyl-CoA. Reaction R04743. No gene is listed for this step.
(16) 3-Oxodecanoyl-CoA <=> Octanoyl-CoA + Acetyl-CoA. Octanoyl-CoA + Acetyl-CoA <=> CoA + 3-Oxodecanoyl-CoA (R03778, EC 2.3.1.16). Catalysed by acetyl-CoA acyltransferase: AB5L97_08680.
(17) Octanoyl-CoA => trans-Oct-2-enoyl-CoA. Octanoyl-CoA + FAD <=> trans-Oct-2-enoyl-CoA + FADH2 (R03777, EC 1.3.3.6, 1.3.8.7). Catalysed by acyl-CoA oxidase: AB5L97_09380; acyl-CoA dehydrogenase: AB5L97_02080.
(18) trans-Oct-2-enoyl-CoA <=> (S)-3-Hydroxyoctanoyl-CoA. (S)-3-Hydroxyoctanoyl-CoA <=> trans-Oct-2-enoyl-CoA + H2O (R04746, EC 4.2.1.17). Catalysed by enoyl-CoA hydratase: AB5L97_19045.
(19) (S)-3-Hydroxyoctanoyl-CoA <=> 3-Oxooctanoyl-CoA. Reaction R04745. No gene is listed for this step.
(20) 3-Oxooctanoyl-CoA <=> Hexanoyl-CoA + Acetyl-CoA. Hexanoyl-CoA + Acetyl-CoA <=> CoA + 3-Oxooctanoyl-CoA (R04747, EC 2.3.1.16). Catalysed by acetyl-CoA acyltransferase: AB5L97_08680.
(21) Hexanoyl-CoA => trans-Hex-2-enoyl-CoA. Hexanoyl-CoA + FAD <=> trans-Hex-2-enoyl-CoA + FADH2 (R04751, EC 1.3.3.6, 1.3.8.7). Catalysed by acyl-CoA oxidase: AB5L97_09380; acyl-CoA dehydrogenase: AB5L97_02080.
(22) trans-Hex-2-enoyl-CoA <=> (S)-Hydroxyhexanoyl-CoA. (S)-Hydroxyhexanoyl-CoA <=> trans-Hex-2-enoyl-CoA + H2O (R04749, EC 4.2.1.17). Catalysed by enoyl-CoA hydratase: AB5L97_19045.
(23) (S)-Hydroxyhexanoyl-CoA <=> 3-Oxohexanoyl-CoA. Reaction R04748. No gene is listed for this step.
(24) 3-Oxohexanoyl-CoA <=> Butanoyl-CoA + Acetyl-CoA. Acetyl-CoA + Butanoyl-CoA <=> CoA + 3-Oxohexanoyl-CoA (R01177, EC 2.3.1.16, 2.3.1.9). Catalysed by acetyl-CoA C-acetyltransferase: AB5L97_09210, AB5L97_09390, AB5L97_13915, AB5L97_14125, AB5L97_15300; acetyl-CoA acyltransferase: AB5L97_08680.
(25) Butanoyl-CoA <=> Crotonoyl-CoA. Butanoyl-CoA + FAD <=> FADH2 + Crotonoyl-CoA (R01175, EC 1.3.3.6, 1.3.8.7). Catalysed by acyl-CoA oxidase: AB5L97_09380; acyl-CoA dehydrogenase: AB5L97_02080.
(26) Crotonoyl-CoA <=> (S)-3-Hydroxybutanoyl-CoA. (S)-3-Hydroxybutanoyl-CoA <=> Crotonoyl-CoA + H2O (R03026, EC 4.2.1.17). Catalysed by enoyl-CoA hydratase: AB5L97_19045.
(27) (S)-3-Hydroxybutanoyl-CoA <=> Acetoacetyl-CoA. Reaction R01975. No gene is listed for this step.
(28) Acetoacetyl-CoA <=> Acetyl-CoA. 2 Acetyl-CoA <=> CoA + Acetoacetyl-CoA (R00238, EC 2.3.1.16, 2.3.1.9). Catalysed by acetyl-CoA C-acetyltransferase: AB5L97_09210, AB5L97_09390, AB5L97_13915, AB5L97_14125, AB5L97_15300; acetyl-CoA acyltransferase: AB5L97_08680.

Reaction sequence 2 (genes listed for only part of it)
(1) Acetyl-CoA => Malonyl-CoA. ATP + Acetyl-CoA + HCO3- <=> ADP + Orthophosphate + Malonyl-CoA (R00742, EC 6.4.1.2). Catalysed by acetyl-CoA carboxylase, biotin carboxylase subunit: AB5L97_18275; acetyl-CoA carboxylase biotin carboxyl carrier protein: accB (AB5L97_18270); acetyl-CoA/propionyl-CoA/long-chain acyl-CoA carboxylase, biotin carboxylase, biotin carboxyl carrier protein: AB5L97_02115, AB5L97_06745, AB5L97_16625.
(2) Malonyl-CoA => Malonyl-[acyl-carrier protein]. Malonyl-CoA + Acyl-carrier protein <=> CoA + Malonyl-[acyl-carrier protein] (R01626, EC 2.3.1.39). Catalysed by [acyl-carrier-protein] S-malonyltransferase: AB5L97_10845.
(3) From the substrate of step 1: Acetyl-CoA => Acetyl-[acyl-carrier protein]. Reaction R01624. No gene is listed for this step.
(4) Acetyl-[acyl-carrier protein] + Malonyl-[acyl-carrier protein] => Acetoacetyl-[acp]. Acetyl-[acyl-carrier protein] + Malonyl-[acyl-carrier protein] <=> Acetoacetyl-[acp] + CO2 + Acyl-carrier protein (R04355, EC 2.3.1.179). Catalysed by 3-oxoacyl-[acyl-carrier-protein] synthase II: AB5L97_07780, fabF (AB5L97_10860), AB5L97_17845.
- Alternative to steps 3-4: Acetyl-CoA + Malonyl-[acyl-carrier protein] => Acetoacetyl-[acp]. Acetyl-CoA + Malonyl-[acyl-carrier protein] <=> Acetoacetyl-[acp] + CoA + CO2 (R10707, EC 2.3.1.180). Catalysed by 3-oxoacyl-[acyl-carrier-protein] synthase III: AB5L97_10850.

Further reactions
- Acetoacetyl-[acp] => (3R)-3-Hydroxybutanoyl-[acyl-carrier protein]. (3R)-3-Hydroxybutanoyl-[acyl-carrier protein] + NADP+ <=> Acetoacetyl-[acp] + NADPH + H+ (R04533, EC 1.1.1.100). Catalysed by 3-oxoacyl-[acyl-carrier protein] reductase: AB5L97_00110, AB5L97_07750, AB5L97_09270, AB5L97_09395.
- (3R)-3-Hydroxybutanoyl-[acyl-carrier protein] => But-2-enoyl-[acyl-carrier protein]. (3R)-3-Hydroxybutanoyl-[acyl-carrier protein] <=> But-2-enoyl-[acyl-carrier protein] + H2O (R04428, EC 4.2.1.59). Catalysed by 3-hydroxyacyl-[acyl-carrier-protein] dehydratase: fabZ (AB5L97_07770).
- Butyryl-[acp] + Malonyl-[acyl-carrier protein] => 3-Oxohexanoyl-[acp]. Butyryl-[acp] + Malonyl-[acyl-carrier protein] <=> 3-Oxohexanoyl-[acp] + CO2 + Acyl-carrier protein (R04952, EC 2.3.1.179). Catalysed by 3-oxoacyl-[acyl-carrier-protein] synthase II: AB5L97_07780, fabF, AB5L97_17845.
- 3-Oxohexanoyl-[acp] => (3R)-3-Hydroxyhexanoyl-[acyl-carrier protein]. (3R)-3-Hydroxyhexanoyl-[acyl-carrier protein] + NADP+ <=> 3-Oxohexanoyl-[acp] + NADPH + H+ (R04953, EC 1.1.1.100). Catalysed by 3-oxoacyl-[acyl-carrier protein] reductase: AB5L97_00110, AB5L97_07750, AB5L97_09270, AB5L97_09395.
- (3R)-3-Hydroxyhexanoyl-[acyl-carrier protein] => trans-Hex-2-enoyl-[acp]. (3R)-3-Hydroxyhexanoyl-[acyl-carrier protein] <=> trans-Hex-2-enoyl-[acp] + H2O (R04954, EC 4.2.1.59). Catalysed by 3-hydroxyacyl-[acyl-carrier-protein] dehydratase: fabZ.
- Hexanoyl-[acp] + Malonyl-[acyl-carrier protein] => 3-Oxooctanoyl-[acp]. Hexanoyl-[acp] + Malonyl-[acyl-carrier protein] <=> 3-Oxooctanoyl-[acp] + CO2 + Acyl-carrier protein (R04957, EC 2.3.1.179). Catalysed by 3-oxoacyl-[acyl-carrier-protein] synthase II: AB5L97_07780, fabF, AB5L97_17845.
- 3-Oxooctanoyl-[acp] => (3R)-3-Hydroxyoctanoyl-[acyl-carrier protein]. (3R)-3-Hydroxyoctanoyl-[acyl-carrier protein] + NADP+ <=> 3-Oxooctanoyl-[acp] + NADPH + H+ (R04536, EC 1.1.1.100). Catalysed by 3-oxoacyl-[acyl-carrier protein] reductase: AB5L97_00110, AB5L97_07750, AB5L97_09270, AB5L97_09395.
- (3R)-3-Hydroxyoctanoyl-[acyl-carrier protein] => trans-Oct-2-enoyl-[acp]. (3R)-3-Hydroxyoctanoyl-[acyl-carrier protein] <=> trans-Oct-2-enoyl-[acp] + H2O (R04537, EC 4.2.1.59). Catalysed by 3-hydroxyacyl-[acyl-carrier-protein] dehydratase: fabZ.
- Octanoyl-[acp] + Malonyl-[acyl-carrier protein] => 3-Oxodecanoyl-[acp]. Octanoyl-[acp] + Malonyl-[acyl-carrier protein] <=> 3-Oxodecanoyl-[acp] + CO2 + Acyl-carrier protein (R04960, EC 2.3.1.179). Catalysed by 3-oxoacyl-[acyl-carrier-protein] synthase II: AB5L97_07780, fabF, AB5L97_17845.
- 3-Oxodecanoyl-[acp] => (3R)-3-Hydroxydecanoyl-[acyl-carrier protein]. (3R)-3-Hydroxydecanoyl-[acyl-carrier protein] + NADP+ <=> 3-Oxodecanoyl-[acp] + NADPH (R04534, EC 1.1.1.100). Catalysed by 3-oxoacyl-[acyl-carrier protein] reductase: AB5L97_00110, AB5L97_07750, AB5L97_09270, AB5L97_09395.
- (3R)-3-Hydroxydecanoyl-[acyl-carrier protein] => trans-Dec-2-enoyl-[acp]. (3R)-3-Hydroxydecanoyl-[acyl-carrier protein] <=> trans-Dec-2-enoyl-[acp] + H2O (R04535, EC 4.2.1.59). Catalysed by 3-hydroxyacyl-[acyl-carrier-protein] dehydratase: fabZ.
- Decanoyl-[acp] + Malonyl-[acyl-carrier protein] => 3-Oxododecanoyl-[acp]. Decanoyl-[acp] + Malonyl-[acyl-carrier protein] <=> 3-Oxododecanoyl-[acp] + CO2 + Acyl-carrier protein (R04963, EC 2.3.1.179). Catalysed by 3-oxoacyl-[acyl-carrier-protein] synthase II: AB5L97_07780, fabF, AB5L97_17845.
- 3-Oxododecanoyl-[acp] => (3R)-3-Hydroxydodecanoyl-[acyl-carrier protein]. (3R)-3-Hydroxydodecanoyl-[acyl-carrier protein] + NADP+ <=> 3-Oxododecanoyl-[acp] + NADPH + H+ (R04964, EC 1.1.1.100). Catalysed by 3-oxoacyl-[acyl-carrier protein] reductase: AB5L97_00110, AB5L97_07750, AB5L97_09270, AB5L97_09395.
- (3R)-3-Hydroxydodecanoyl-[acyl-carrier protein] => trans-Dodec-2-enoyl-[acp]. (3R)-3-Hydroxydodecanoyl-[acyl-carrier protein] <=> trans-Dodec-2-enoyl-[acp] + H2O (R04965, EC 4.2.1.59). Catalysed by 3-hydroxyacyl-[acyl-carrier-protein] dehydratase: fabZ.
- Dodecanoyl-[acyl-carrier protein] + Malonyl-[acyl-carrier protein] => 3-Oxotetradecanoyl-[acp]. Dodecanoyl-[acyl-carrier protein] + Malonyl-[acyl-carrier protein] <=> 3-Oxotetradecanoyl-[acp] + CO2 + Acyl-carrier protein (R04726, EC 2.3.1.179). Catalysed by 3-oxoacyl-[acyl-carrier-protein] synthase II: AB5L97_07780, fabF, AB5L97_17845.
- 3-Oxotetradecanoyl-[acp] => (3R)-3-Hydroxytetradecanoyl-[acyl-carrier protein]. (3R)-3-Hydroxytetradecanoyl-[acyl-carrier protein] + NADP+ <=> 3-Oxotetradecanoyl-[acp] + NADPH + H+ (R04566, EC 1.1.1.100). Catalysed by 3-oxoacyl-[acyl-carrier protein] reductase: AB5L97_00110, AB5L97_07750, AB5L97_09270, AB5L97_09395.
- (3R)-3-Hydroxytetradecanoyl-[acyl-carrier protein] => trans-Tetradec-2-enoyl-[acp]. (3R)-3-Hydroxytetradecanoyl-[acyl-carrier protein] <=> trans-Tetradec-2-enoyl-[acp] + H2O (R04568, EC 4.2.1.59). Catalysed by 3-hydroxyacyl-[acyl-carrier-protein] dehydratase: fabZ.
- Tetradecanoyl-[acp] + Malonyl-[acyl-carrier protein] => 3-Oxohexadecanoyl-[acp]. Tetradecanoyl-[acp] + Malonyl-[acyl-carrier protein] <=> 3-Oxohexadecanoyl-[acp] + CO2 + Acyl-carrier protein (R04968, EC 2.3.1.179). Catalysed by 3-oxoacyl-[acyl-carrier-protein] synthase II: AB5L97_07780, fabF, AB5L97_17845.
- 3-Oxohexadecanoyl-[acp] => (3R)-3-Hydroxypalmitoyl-[acyl-carrier protein]. (3R)-3-Hydroxypalmitoyl-[acyl-carrier protein] + NADP+ <=> 3-Oxohexadecanoyl-[acp] + NADPH + H+ (R04543, EC 1.1.1.100). Catalysed by 3-oxoacyl-[acyl-carrier protein] reductase: AB5L97_00110, AB5L97_07750, AB5L97_09270, AB5L97_09395.
- (3R)-3-Hydroxypalmitoyl-[acyl-carrier protein] => trans-Hexadec-2-enoyl-[acp]. (3R)-3-Hydroxypalmitoyl-[acyl-carrier protein] <=> trans-Hexadec-2-enoyl-[acp] + H2O (R04544, EC 4.2.1.59). Catalysed by 3-hydroxyacyl-[acyl-carrier-protein] dehydratase: fabZ.
- (6Z,9Z,12Z,15Z,18Z,21Z)-Tetracosahexaenoyl-CoA => (2E,6Z,9Z,12Z,15Z,18Z,21Z)-Tetracosaheptaenoyl-CoA. (6Z,9Z,12Z,15Z,18Z,21Z)-Tetracosahexaenoyl-CoA + Oxygen <=> (2E,6Z,9Z,12Z,15Z,18Z,21Z)-Tetracosaheptaenoyl-CoA + Hydrogen peroxide (R07934, EC 1.3.3.6). Catalysed by acyl-CoA oxidase: AB5L97_09380.
- (6Z,9Z,12Z,15Z,18Z)-Tetracosapentaenoyl-CoA => (2E,6Z,9Z,12Z,15Z,18Z)-Tetracosahexaenoyl-CoA. (6Z,9Z,12Z,15Z,18Z)-Tetracosapentaenoyl-CoA + Oxygen <=> (2E,6Z,9Z,12Z,15Z,18Z)-Tetracosahexaenoyl-CoA + Hydrogen peroxide (R07950, EC 1.3.3.6). Catalysed by acyl-CoA oxidase: AB5L97_09380.
- Hexadecanoic acid => Palmitoyl-CoA. ATP + Hexadecanoic acid + CoA <=> AMP + Palmitoyl-CoA + Diphosphate (R01280, EC 6.2.1.3). Catalysed by long-chain-fatty-acid---CoA ligase: AB5L97_05680, AB5L97_06405, AB5L97_08145.
- Hexadecanoyl-[acp] => 3-Oxostearoyl-[acp]. Hexadecanoyl-[acp] + Malonyl-[acyl-carrier protein] <=> 3-Oxostearoyl-[acp] + Acyl-carrier protein + CO2 (R07762, EC 2.3.1.179). Catalysed by 3-oxoacyl-[acyl-carrier-protein] synthase II: AB5L97_07780, fabF, AB5L97_17845.
- 3-Oxostearoyl-[acp] => (3R)-3-Hydroxyoctadecanoyl-[acyl-carrier protein]. 3-Oxostearoyl-[acp] + NADPH + H+ <=> (3R)-3-Hydroxyoctadecanoyl-[acyl-carrier protein] + NADP+ (R07763, EC 1.1.1.100). Catalysed by 3-oxoacyl-[acyl-carrier protein] reductase: AB5L97_00110, AB5L97_07750, AB5L97_09270, AB5L97_09395.
- (3R)-3-Hydroxyoctadecanoyl-[acyl-carrier protein] => (2E)-Octadecenoyl-[acp]. (3R)-3-Hydroxyoctadecanoyl-[acyl-carrier protein] <=> (2E)-Octadecenoyl-[acp] + H2O (R07764, EC 2.3.1.-, 4.2.1.-). Catalysed by 3-hydroxyacyl-[acyl-carrier-protein] dehydratase: fabZ.

This pathway is Fatty acid metabolism - Sinomonas puerhi.
KEGG pathway spue01212
Class: Pathway map

Modules complete in this genome
- beta-Oxidation, acyl-CoA synthesis (M00086)
